Anaplerotic Reactions in an organism or community that the file does not name
Subsystem of BIGb0393 (Mvgnu/glyclact), a genome-scale metabolic model of an organism or community that the file does not name. It holds 8 reactions and 9 genes.
The model file names no subsystems; reactions are grouped by the subsystem or pathway that their identifiers have in BiGG, VMH, KEGG or MetaCyc, so a group may be only a fragment of its pathway.

1. Isocitrate lyase, EC 4.1.3.1
   Isocitrate => Glyoxylate + Succinate  (cytosol)
   Genes: MLEJPJDI_02241
   Rhea 13245, 13246; KEGG R00479; MetaNetX MNXR100789

2. Malate synthase, EC 2.3.3.9
   Acetyl-CoA + Glyoxylate + H2O => Coenzyme A + H+ + L-Malate  (cytosol)
   Genes: MLEJPJDI_02240
   Rhea 18181, 18182; KEGG R00472; MetaNetX MNXR101347

3. Malic enzyme (NAD), EC 1.1.1.38, 1.1.1.39
   L-Malate + Nicotinamide adenine dinucleotide => CO2 + Nicotinamide adenine dinucleotide - reduced + Pyruvate  (cytosol)
   Genes: MLEJPJDI_00567
   Rhea 12653, 12654; KEGG R00214; MetaNetX MNXR101446

4. Malic enzyme (NADP), EC 1.1.1.40
   L-Malate + Nicotinamide adenine dinucleotide phosphate => CO2 + Nicotinamide adenine dinucleotide phosphate - reduced + Pyruvate  (cytosol)
   Genes: MLEJPJDI_00782
   Rhea 18253, 18254; KEGG R00216; MetaNetX MNXR101443

5. Inorganic diphosphatase, EC 3.6.1.1
   H2O + Diphosphate => H+ + 2 Phosphate  (cytosol)
   Genes: MLEJPJDI_00833 or MLEJPJDI_01033 or MLEJPJDI_01483
   Rhea 24576, 24577; KEGG R00004; MetaNetX MNXR100808

6. Inorganic triphosphatase, EC 3.6.1.25
   H2O + Inorganic triphosphate => H+ + Phosphate + Diphosphate  (cytosol)
   Genes: MLEJPJDI_00833 or MLEJPJDI_01033
   Rhea 14157, 14158; KEGG R00138; MetaNetX MNXR103069

7. Phosphoenolpyruvate carboxylase, EC 4.1.1.31
   CO2 + H2O + Phosphoenolpyruvate => H+ + Oxaloacetate + Phosphate  (cytosol)
   Genes: MLEJPJDI_01833
   Rhea 23072, 23073; KEGG R00345; MetaNetX MNXR103096

8. Phosphoenolpyruvate carboxykinase, EC 4.1.1.49
   ATP + Oxaloacetate => ADP + CO2 + Phosphoenolpyruvate  (cytosol)
   Genes: MLEJPJDI_01669
   Rhea 18617, 18618; KEGG R00341; MetaNetX MNXR103099